One subsystem of AGORA2 Acinetobacter baumannii 53264, a genome-scale metabolic model of Acinetobacter baumannii 53264, version 2.01: 18 reactions and 27 genes.

reaction | equation | compartment | EC | gene rule | PMID
aldehyde dehydrogenase (aminoacetaldehyde, nad[c]) | Aminoacetaldehyde + H2O + NAD+ ⇌ Glycine + 2 H+ + NADH | cytosol | 1.2.1.3 | B495_RS0109905 or B495_RS0111285 or B495_RS0107015 or B495_RS0104875 or B495_RS0102535 or B495_RS0113690 or B495_RS0113445 | -
acetate kinase | Acetate + ATP ⇌ Acetyl phosphate + ADP | cytosol | 2.7.2.1 | B495_RS0102705 | -
phosphotransacetylase | Acetyl-CoA + phosphate ⇌ Acetyl phosphate + CoA | cytosol | 2.3.1.8 | B495_RS0102700 | -
2-Oxogluterate synthase | CO2 + NADH + Succinyl-CoA → 2-Oxoglutarate + CoA + NAD+ | cytosol | 1.2.4.2, 1.8.1.4, 2.3.1.61 | B495_RS0114810 or B495_RS0114800 or B495_RS0114805 | -
alcohol dehydrogenase (glycerol) | D-Glyceraldehyde + H+ + NADH ⇌ Glycerol + NAD+ | cytosol | 1.1.1.1 | B495_RS0109600 or B495_RS0113390 or B495_RS0111270 or B495_RS0111015 or B495_RS0118295 or B495_RS0114885 | -
L-Lactate dehydrogenase, irreversible | 2 Ferricytochrome c + L-lactate → 2 Ferrocytochrome C + 2 H+ + Pyruvate | cytosol | - | B495_RS0100560 | -
D-Lactate Dehydrogenase | D-lactate + NAD+ ⇌ H+ + NADH + Pyruvate | cytosol | 1.1.1.28 | B495_RS0100565 | -
pyruvate decarboxylase | H+ + Pyruvate → Acetaldehyde + CO2 | cytosol | 4.1.1.1 | B495_RS0113680 | -
acetaldehyde dehydrogenase (acetylating) | Acetaldehyde + CoA + NAD+ ⇌ Acetyl-CoA + H+ + NADH | cytosol | 1.2.1.10 | - | -
Acetyl-CoA:carbon-dioxide ligase (ADP-forming) | Acetyl-CoA + Carboxybiotin-carboxyl-carrier protein → Holocarboxylase (biotin covalent bound to Lys residue of apoC) + Malonyl-CoA | cytosol | 6.4.1.2 | B495_RS0115640 and B495_RS0103305 | -
L-Lactate dehydrogenase (ubiquinone) | L-lactate + Ubiquinone-8 → Pyruvate + Ubiquinol-8 | cytosol | 1.1.2.3 | B495_RS0100560 | -
L-Lactate dehydrogenase (menaquinone) | L-lactate + Menaquinone 8 → Menaquinol 8 + Pyruvate | cytosol | 1.1.2.3 | B495_RS0100560 | -
Malic Enzyme (NADP) | L-malate + NADP+ → CO2 + NADPH + Pyruvate | cytosol | 1.1.1.40 | B495_RS0112505 | -
phosphoenolpyruvate carboxylase, reversible | H+ + Oxaloacetate + phosphate ⇌ CO2 + H2O + Phosphoenolpyruvate | cytosol | 4.1.1.31 | B495_RS0118365 | -
D-Lactate dehydrogenase irreversible | 2 Ferricytochrome c + D-lactate → 2 Ferrocytochrome C + 2 H+ + Pyruvate | cytosol | 1.1.2.4, 1.1.2.5 | B495_RS0100565 | -
Hydroxyacylglutathione Hydrolase | H2O + (R)-S-lactoylglutathionate(1-) → Reduced glutathione + H+ + D-lactate | cytosol | 3.1.2.6 | B495_RS0111745 | -
Lactoylglutathione Lyase | Reduced glutathione + methylglyoxal → (R)-S-lactoylglutathionate(1-) | cytosol | 4.4.1.5 | B495_RS0113570 | -
D-lactate dehydrogenase | D-lactate + Ubiquinone-8 → Pyruvate + Ubiquinol-8 | cytosol | 1.1.2.4 | B495_RS0100565 | -

Subsystem: Pyruvate metabolism